Pyruvate metabolism in an organism or community that the file does not name
Subsystem of SRR9220050.asm1 (Gibbons-Lab/2021_microbiome_course_data), a genome-scale metabolic model of an organism or community that the file does not name. It holds 20 reactions and 46 genes.
The model file names no subsystems; reactions are grouped by the subsystem or pathway that their identifiers have in BiGG, VMH, KEGG or MetaCyc, so a group may be only a fragment of its pathway.

1. AADb
   Acetate + ATP <=> Acetyl-adenylate + Diphosphate  (cytosol)
   Genes: k141_53_135

2. AADa
   Acetyl-adenylate + Coenzyme A <=> Acetyl-CoA + AMP  (cytosol)
   Genes: k141_53_135

3. Acetaldehyde dehydrogenase (acetylating), EC 1.2.1.10
   Acetaldehyde + Coenzyme A + Nicotinamide adenine dinucleotide <=> Acetyl-CoA + H+ + Nicotinamide adenine dinucleotide - reduced  (cytosol)
   Genes: k141_113_23 or k141_180_47 or k141_189_77 or k141_281_10

4. Phosphotransacetylase, EC 2.3.1.8
   Acetyl-CoA + Phosphate <=> Acetyl phosphate + Coenzyme A  (cytosol)
   Genes: k141_126_110 or k141_128_4 or k141_189_80

5. Acetate kinase, EC 2.7.2.1, 2.7.2.15
   Acetate + ATP <=> Acetyl phosphate + ADP  (cytosol)
   Genes: k141_121_158 or k141_126_109 or k141_133_9 or k141_85_20

6. Succinyl-CoA:acetate CoA transferase, EC 2.8.3.18
   Acetate + Succinyl-CoA <=> Acetyl-CoA + Succinate  (cytosol)
   Genes: k141_131_4

7. 2-alpha-Hydroxyethylthiamine diphosphate lipoamide
   Hydroxy ethyl Thiamin diphosphate + Lipoamide <=> S-Acetyldihydrolipoamide + Thiamine diphosphate  (cytosol)
   Genes: k141_283_23

8. Acetyl-CoA synthetase, EC 6.2.1.1
   Acetate + ATP + Coenzyme A => Acetyl-CoA + AMP + Diphosphate  (cytosol)
   Genes: k141_53_135

9. Alcohol dehydrogenase (L-lactaldehyde), EC 1.1.1.21, 1.1.1.6, 1.1.1.78
   L-Lactaldehyde + Nicotinamide adenine dinucleotide <=> H+ + Methylglyoxal + Nicotinamide adenine dinucleotide - reduced  (cytosol)
   Genes: k141_172_28 or k141_281_15

10. Aldose reductase (acetol)
   Acetol cytosol + H+ + Nicotinamide adenine dinucleotide phosphate - reduced => (S)-Propane-1,2-diol + Nicotinamide adenine dinucleotide phosphate  (cytosol)
   Genes: k141_113_24 or k141_133_3

11. (S)-Malate:(acceptor) oxidoreductase, EC 1.1.5.4
   Flavin adenine dinucleotide oxidized + L-Malate => Flavin adenine dinucleotide reduced + Oxaloacetate  (cytosol)
   Genes: k141_126_20

12. Oxaloacetate decarboxylase, EC 1.1.1.38, 1.1.1.40, 4.1.1.3
   H+ + Oxaloacetate => CO2 + Pyruvate  (cytosol)
   Genes: k141_121_159 or k141_128_4

13. D-lactate dehydrogenase, EC 1.1.1.28
   D-Lactate + Nicotinamide adenine dinucleotide <=> H+ + Nicotinamide adenine dinucleotide - reduced + Pyruvate  (cytosol)
   Genes: k141_121_10 or k141_267_4 or k141_49_47 or k141_66_18

14. Pyruvate formate lyase, EC 2.3.1.54
   Coenzyme A + Pyruvate => Acetyl-CoA + Formate  (cytosol)
   Genes: k141_133_15 or k141_166_60 or k141_56_6 or (k141_133_15 and k141_133_16) or (k141_133_16 and k141_18_56) or (k141_166_60 and k141_56_7) or (k141_184_55 and k141_184_56) or (k141_18_56 and k141_18_57) or (k141_56_6 and k141_56_7) or (k141_56_7 and k141_85_19) or (k141_166_60 and k141_56_6 and k141_56_7)

15. Pyruvate flavodoxin oxidoreductase, EC 1.2.7.-, 1.2.7.1
   Coenzyme A + Flavodoxin (oxidized) - obsolete + H+ + Pyruvate => Acetyl-CoA + CO2 + Flavodoxin (reduced) - obsolete  (cytosol)
   Genes: (k141_131_30 and k141_267_7) or (k141_267_7 and k141_274_38)

16. D-Lactaldehyde NAD+ oxidoreductase (glutathione-formylating)
   Reduced glutathione + D-Lactaldehyde + Nicotinamide adenine dinucleotide <=> H+ + (R)-S-Lactoylglutathione + Nicotinamide adenine dinucleotide - reduced  (cytosol)
   Genes: k141_281_15

17. L LACD
   2 Ferricytochrome c C42H52FeN8O6S2 + L-Lactate => 2 Ferrocytochrome c C42H53FeN8O6S2 + Pyruvate  (cytosol)
   Genes: k141_284_58

18. Sodium transport out via ABC system, EC 3.6.3.15, 3.6.3.7
   ATP [cytosol] + H2O [cytosol] + Sodium [cytosol] => ADP [cytosol] + H+ [cytosol] + Sodium [extracellular space] + Phosphate [cytosol]
   Genes: k141_212_152

19. Alcohol dehydrogenase  reverse rxn  acetaldehyde   ethanol, EC 1.1.1.1, 1.1.1.71
   Acetaldehyde + H+ + Nicotinamide adenine dinucleotide - reduced <=> Ethanol + Nicotinamide adenine dinucleotide  (cytosol)
   Genes: k141_146_22 or k141_147_10 or k141_166_24 or k141_170_5 or k141_277_11 or k141_281_15 or k141_68_22

20. Alcohol dehydrogenase (ethanol), EC 1.1.1.1, 1.1.1.71
   Ethanol + Nicotinamide adenine dinucleotide <=> Acetaldehyde + H+ + Nicotinamide adenine dinucleotide - reduced  (cytosol)
   Genes: k141_133_3 or k141_147_10 or k141_180_47 or k141_189_75 or k141_277_11 or k141_281_15